KB18 (AGStecher/OMM12-Resource): xyloglucan degradation II (exoglucanase)
Organism: Acutalibacter muris
14 reactions and 1 gene.

reaction | equation | compartment | EC | gene rule | PMID
glycosyl hydrolase family 35 protein | H2O + Lactose-6-phosphate -> Phosphate + LACT | cytosol | 3.2.1.23 | QQR28924_1 | -
Lactose galactohydrolase | H2O + LACT -> D-Glucose + Galactose | cytosol | 3.2.1.23 | QQR28924_1 | -
Lactose galactohydrolase | H2O + LACT -> Galactose + ALPHA-D-GLUCOSE | cytosol | 3.2.1.23 | QQR28924_1 | -
beta-D-Galactosyl-1,4-beta-D-glucosylceramide galactohydrolase | H2O + LacCer -> beta D-Galactose + Glucocerebroside | cytosol | 3.2.1.23 | QQR28924_1 | -
3-Ketolactose galactohydrolase | H2O + 3-Ketolactose -> beta-D-Glucose + 3-Keto-beta-D-galactose | cytosol | 3.2.1.23 | QQR28924_1 | -
Gal-beta1->3GalNAc-beta1->4Gal-beta1->4Glc-beta1->1'Cer galactohydrolase | H2O + GA1 -> Galactose + GA2 | cytosol | 3.2.1.23 | QQR28924_1 | -
glycosyl hydrolase family 35 protein | H2O + GM1 <-> Galactose + GM2 | cytosol | 3.2.1.23 | QQR28924_1 | -
beta-D-Galactosyl-1,4-beta-D-glucosylceramide galactohydrolase | H2O + LacCer -> Galactose + Glucocerebroside | cytosol | 3.2.1.23 | QQR28924_1 | -
D-Galactosyl-N-acetyl-D-galactosaminyl-(N-acetylneuraminyl)-D- galactosyl-D-glucosylceramide galactohydrolase | H2O + GM1 -> Galactose + GM2 | cytosol | 3.2.1.23 | QQR28924_1 | -
R06099 | H2O + LacCer -> Glucocerebroside + alpha-D-Galactose | cytosol | 3.2.1.23 | QQR28924_1 | -
D-Galactosyl-N-acetyl-D-galactosaminyl-(N-acetylneuraminyl)-D- galactosyl-D-glucosylceramide galactohydrolase | H2O + GM1 -> beta D-Galactose + GM2 | cytosol | 3.2.1.23 | QQR28924_1 | -
D-Galactosyl-N-acetyl-D-galactosaminyl-(N-acetylneuraminyl)-D- galactosyl-D-glucosylceramide galactohydrolase | H2O + GM1 -> GM2 + alpha-D-Galactose | cytosol | 3.2.1.23 | QQR28924_1 | -
Gal-beta1->3GalNAc-beta1->4Gal-beta1->4Glc-beta1->1'Cer galactohydrolase | H2O + GA1 -> beta D-Galactose + GA2 | cytosol | 3.2.1.23 | QQR28924_1 | -
Gal-beta1->3GalNAc-beta1->4Gal-beta1->4Glc-beta1->1'Cer galactohydrolase | H2O + GA1 -> GA2 + alpha-D-Galactose | cytosol | 3.2.1.23 | QQR28924_1 | -